Nitrogen metabolism in Streptococcus pneumoniae AP200
Subsystem of 574093.3 (emmamglass/PATHGENN), a genome-scale metabolic model of Streptococcus pneumoniae AP200. It holds 3 reactions and 6 genes.
The model file names no subsystems; reactions are grouped by the subsystem or pathway that their identifiers have in BiGG, VMH, KEGG or MetaCyc, so a group may be only a fragment of its pathway.
The model names genes by KEGG entries, such as spn:SP_1275. These are probably homologs, not this organism's own genes.

1. ATP:carbamate phosphotransferase, EC 2.7.2.2
   Carbamate + ATP <=> ADP + Carbamoylphosphate  (cytosol)
   Genes: haxi:HAALTHF_04080n or spn:SP_1275 or snb:SP670_2296 or spn:SP_1276

2. ethylnitronate:oxygen 2-oxidoreductase (nitrite-forming), EC 1.13.12.16
   Ethylnitronate + O2 + H+ + FMNH2 <=> H2O + FMN + Acetaldehyde + Nitrite  (cytosol)
   Genes: amij:EQM06_11510

3. ammonium-hydroxide:NADP+ oxidoreductase, EC 1.7.1.4
   3 NADH + 4 H+ + Nitrite => NH4OH + H2O + 3 NAD  (cytosol)
   Genes: hpk:Hprae_0884